A KEGG organism pathway
Organism: Alcaligenes aquatilis (Prokaryotes > Bacteria > Betaproteobacteria > Alcaligenes)
The steps and any description are KEGG's general ones. This genome's genes are matched to them by orthology.
Only part of this genome's gene assignments is listed here.

[Reaction sequence 1]
Step 1: Acetyl-[acyl-carrier protein] + Malonyl-[acyl-carrier protein] => Acetoacetyl-[acp]. Acetyl-[acyl-carrier protein] + Malonyl-[acyl-carrier protein] <=> Acetoacetyl-[acp] + CO2 + Acyl-carrier protein (R04355, EC 2.3.1.179). Catalysed by 3-oxoacyl-[acyl-carrier-protein] synthase II: fabF (D3M96_13745).
Step 2: Acetoacetyl-[acp] => (3R)-3-Hydroxybutanoyl-[acyl-carrier protein]. (3R)-3-Hydroxybutanoyl-[acyl-carrier protein] + NADP+ <=> Acetoacetyl-[acp] + NADPH + H+ (R04533, EC 1.1.1.100). Catalysed by 3-oxoacyl-[acyl-carrier protein] reductase: D3M96_00310, D3M96_01830, D3M96_04460, D3M96_06840, D3M96_08280, D3M96_10355, fabG (D3M96_13755), fabG (D3M96_18655).
Step 3: (3R)-3-Hydroxybutanoyl-[acyl-carrier protein] => But-2-enoyl-[acyl-carrier protein]. (3R)-3-Hydroxybutanoyl-[acyl-carrier protein] <=> But-2-enoyl-[acyl-carrier protein] + H2O (R04428, EC 4.2.1.59). Catalysed by 3-hydroxyacyl-[acyl-carrier-protein] dehydratase: fabZ (D3M96_11035).
Step 4: But-2-enoyl-[acyl-carrier protein] => Butyryl-[acp]. Butyryl-[acp] + NAD+ <=> But-2-enoyl-[acyl-carrier protein] + NADH + H+ (R04429, EC 1.3.1.9). Catalysed by enoyl-[acyl-carrier protein] reductase I: fabI (D3M96_16165); enoyl-[acyl-carrier protein] reductase II: D3M96_09260. Alternatively: Butyryl-[acp] + NADP+ <=> But-2-enoyl-[acyl-carrier protein] + NADPH + H+ (R04430, EC 1.3.1.10). Catalysed by enoyl-[acyl-carrier protein] reductase I: fabI.
Step 5: Butyryl-[acp] + Malonyl-[acyl-carrier protein] => 3-Oxohexanoyl-[acp]. Butyryl-[acp] + Malonyl-[acyl-carrier protein] <=> 3-Oxohexanoyl-[acp] + CO2 + Acyl-carrier protein (R04952, EC 2.3.1.179). Catalysed by 3-oxoacyl-[acyl-carrier-protein] synthase II: fabF.
Step 6: 3-Oxohexanoyl-[acp] => (3R)-3-Hydroxyhexanoyl-[acyl-carrier protein]. (3R)-3-Hydroxyhexanoyl-[acyl-carrier protein] + NADP+ <=> 3-Oxohexanoyl-[acp] + NADPH + H+ (R04953, EC 1.1.1.100). Catalysed by 3-oxoacyl-[acyl-carrier protein] reductase: D3M96_00310, D3M96_01830, D3M96_04460, D3M96_06840, D3M96_08280, D3M96_10355, fabG.
Step 7: (3R)-3-Hydroxyhexanoyl-[acyl-carrier protein] => trans-Hex-2-enoyl-[acp]. (3R)-3-Hydroxyhexanoyl-[acyl-carrier protein] <=> trans-Hex-2-enoyl-[acp] + H2O (R04954, EC 4.2.1.59). Catalysed by 3-hydroxyacyl-[acyl-carrier-protein] dehydratase: fabZ.
Step 8: trans-Hex-2-enoyl-[acp] => Hexanoyl-[acp]. Hexanoyl-[acp] + NAD+ <=> trans-Hex-2-enoyl-[acp] + NADH + H+ (R04955, EC 1.3.1.9). Catalysed by enoyl-[acyl-carrier protein] reductase I: fabI; enoyl-[acyl-carrier protein] reductase II: D3M96_09260. Alternatively: Hexanoyl-[acp] + NADP+ <=> trans-Hex-2-enoyl-[acp] + NADPH + H+ (R04956, EC 1.3.1.10). Catalysed by enoyl-[acyl-carrier protein] reductase I: fabI.
Step 9: Hexanoyl-[acp] + Malonyl-[acyl-carrier protein] => 3-Oxooctanoyl-[acp]. Hexanoyl-[acp] + Malonyl-[acyl-carrier protein] <=> 3-Oxooctanoyl-[acp] + CO2 + Acyl-carrier protein (R04957, EC 2.3.1.179). Catalysed by 3-oxoacyl-[acyl-carrier-protein] synthase II: fabF.
Step 10: 3-Oxooctanoyl-[acp] => (3R)-3-Hydroxyoctanoyl-[acyl-carrier protein]. (3R)-3-Hydroxyoctanoyl-[acyl-carrier protein] + NADP+ <=> 3-Oxooctanoyl-[acp] + NADPH + H+ (R04536, EC 1.1.1.100). Catalysed by 3-oxoacyl-[acyl-carrier protein] reductase: D3M96_00310, D3M96_01830, D3M96_04460, D3M96_06840, D3M96_08280, D3M96_10355, fabG.
Step 11: (3R)-3-Hydroxyoctanoyl-[acyl-carrier protein] => trans-Oct-2-enoyl-[acp]. (3R)-3-Hydroxyoctanoyl-[acyl-carrier protein] <=> trans-Oct-2-enoyl-[acp] + H2O (R04537, EC 4.2.1.59). Catalysed by 3-hydroxyacyl-[acyl-carrier-protein] dehydratase: fabZ.
Step 12: trans-Oct-2-enoyl-[acp] => Octanoyl-[acp]. Octanoyl-[acp] + NAD+ <=> trans-Oct-2-enoyl-[acp] + NADH + H+ (R04958, EC 1.3.1.9). Catalysed by enoyl-[acyl-carrier protein] reductase I: fabI; enoyl-[acyl-carrier protein] reductase II: D3M96_09260. Alternatively: Octanoyl-[acp] + NADP+ <=> trans-Oct-2-enoyl-[acp] + NADPH + H+ (R04959, EC 1.3.1.10). Catalysed by enoyl-[acyl-carrier protein] reductase I: fabI.
Step 13: Octanoyl-[acp] + Malonyl-[acyl-carrier protein] => 3-Oxodecanoyl-[acp]. Octanoyl-[acp] + Malonyl-[acyl-carrier protein] <=> 3-Oxodecanoyl-[acp] + CO2 + Acyl-carrier protein (R04960, EC 2.3.1.179). Catalysed by 3-oxoacyl-[acyl-carrier-protein] synthase II: fabF.
Step 14: 3-Oxodecanoyl-[acp] => (3R)-3-Hydroxydecanoyl-[acyl-carrier protein]. (3R)-3-Hydroxydecanoyl-[acyl-carrier protein] + NADP+ <=> 3-Oxodecanoyl-[acp] + NADPH (R04534, EC 1.1.1.100). Catalysed by 3-oxoacyl-[acyl-carrier protein] reductase: D3M96_00310, D3M96_01830, D3M96_04460, D3M96_06840, D3M96_08280, D3M96_10355, fabG.
Step 15: (3R)-3-Hydroxydecanoyl-[acyl-carrier protein] => trans-Dec-2-enoyl-[acp]. (3R)-3-Hydroxydecanoyl-[acyl-carrier protein] <=> trans-Dec-2-enoyl-[acp] + H2O (R04535, EC 4.2.1.59). Catalysed by 3-hydroxyacyl-[acyl-carrier-protein] dehydratase: fabZ.
Step 16: trans-Dec-2-enoyl-[acp] => Decanoyl-[acp]. Decanoyl-[acp] + NAD+ <=> trans-Dec-2-enoyl-[acp] + NADH + H+ (R04961, EC 1.3.1.9). Catalysed by enoyl-[acyl-carrier protein] reductase I: fabI; enoyl-[acyl-carrier protein] reductase II: D3M96_09260. Alternatively: Decanoyl-[acp] + NADP+ <=> trans-Dec-2-enoyl-[acp] + NADPH + H+ (R04962, EC 1.3.1.10). Catalysed by enoyl-[acyl-carrier protein] reductase I: fabI.
Step 17: Decanoyl-[acp] + Malonyl-[acyl-carrier protein] => 3-Oxododecanoyl-[acp]. Decanoyl-[acp] + Malonyl-[acyl-carrier protein] <=> 3-Oxododecanoyl-[acp] + CO2 + Acyl-carrier protein (R04963, EC 2.3.1.179). Catalysed by 3-oxoacyl-[acyl-carrier-protein] synthase II: fabF.
Step 18: 3-Oxododecanoyl-[acp] => (3R)-3-Hydroxydodecanoyl-[acyl-carrier protein]. (3R)-3-Hydroxydodecanoyl-[acyl-carrier protein] + NADP+ <=> 3-Oxododecanoyl-[acp] + NADPH + H+ (R04964, EC 1.1.1.100). Catalysed by 3-oxoacyl-[acyl-carrier protein] reductase: D3M96_00310, D3M96_01830, D3M96_04460, D3M96_06840, D3M96_08280, D3M96_10355, fabG.
Step 19: (3R)-3-Hydroxydodecanoyl-[acyl-carrier protein] => trans-Dodec-2-enoyl-[acp]. (3R)-3-Hydroxydodecanoyl-[acyl-carrier protein] <=> trans-Dodec-2-enoyl-[acp] + H2O (R04965, EC 4.2.1.59). Catalysed by 3-hydroxyacyl-[acyl-carrier-protein] dehydratase: fabZ.
Step 20: trans-Dodec-2-enoyl-[acp] => Dodecanoyl-[acyl-carrier protein]. Dodecanoyl-[acyl-carrier protein] + NAD+ <=> trans-Dodec-2-enoyl-[acp] + NADH + H+ (R04724, EC 1.3.1.9). Catalysed by enoyl-[acyl-carrier protein] reductase I: fabI; enoyl-[acyl-carrier protein] reductase II: D3M96_09260. Alternatively: Dodecanoyl-[acyl-carrier protein] + NADP+ <=> trans-Dodec-2-enoyl-[acp] + NADPH + H+ (R04725, EC 1.3.1.10). Catalysed by enoyl-[acyl-carrier protein] reductase I: fabI.
Step 21: Dodecanoyl-[acyl-carrier protein] + Malonyl-[acyl-carrier protein] => 3-Oxotetradecanoyl-[acp]. Dodecanoyl-[acyl-carrier protein] + Malonyl-[acyl-carrier protein] <=> 3-Oxotetradecanoyl-[acp] + CO2 + Acyl-carrier protein (R04726, EC 2.3.1.179). Catalysed by 3-oxoacyl-[acyl-carrier-protein] synthase II: fabF.
Step 22: 3-Oxotetradecanoyl-[acp] => (3R)-3-Hydroxytetradecanoyl-[acyl-carrier protein]. (3R)-3-Hydroxytetradecanoyl-[acyl-carrier protein] + NADP+ <=> 3-Oxotetradecanoyl-[acp] + NADPH + H+ (R04566, EC 1.1.1.100). Catalysed by 3-oxoacyl-[acyl-carrier protein] reductase: D3M96_00310, D3M96_01830, D3M96_04460, D3M96_06840, D3M96_08280, D3M96_10355, fabG.
Step 23: (3R)-3-Hydroxytetradecanoyl-[acyl-carrier protein] => trans-Tetradec-2-enoyl-[acp]. (3R)-3-Hydroxytetradecanoyl-[acyl-carrier protein] <=> trans-Tetradec-2-enoyl-[acp] + H2O (R04568, EC 4.2.1.59). Catalysed by 3-hydroxyacyl-[acyl-carrier-protein] dehydratase: fabZ.
Step 24: trans-Tetradec-2-enoyl-[acp] => Tetradecanoyl-[acp]. Tetradecanoyl-[acp] + NAD+ <=> trans-Tetradec-2-enoyl-[acp] + NADH + H+ (R04966, EC 1.3.1.9). Catalysed by enoyl-[acyl-carrier protein] reductase I: fabI; enoyl-[acyl-carrier protein] reductase II: D3M96_09260. Alternatively: Tetradecanoyl-[acp] + NADP+ <=> trans-Tetradec-2-enoyl-[acp] + NADPH + H+ (R04967, EC 1.3.1.10). Catalysed by enoyl-[acyl-carrier protein] reductase I: fabI.
Step 25: Tetradecanoyl-[acp] + Malonyl-[acyl-carrier protein] => 3-Oxohexadecanoyl-[acp]. Tetradecanoyl-[acp] + Malonyl-[acyl-carrier protein] <=> 3-Oxohexadecanoyl-[acp] + CO2 + Acyl-carrier protein (R04968, EC 2.3.1.179). Catalysed by 3-oxoacyl-[acyl-carrier-protein] synthase II: fabF.
Step 26: 3-Oxohexadecanoyl-[acp] => (3R)-3-Hydroxypalmitoyl-[acyl-carrier protein]. (3R)-3-Hydroxypalmitoyl-[acyl-carrier protein] + NADP+ <=> 3-Oxohexadecanoyl-[acp] + NADPH + H+ (R04543, EC 1.1.1.100). Catalysed by 3-oxoacyl-[acyl-carrier protein] reductase: D3M96_00310, D3M96_01830, D3M96_04460, D3M96_06840, D3M96_08280, D3M96_10355, fabG.
Step 27: (3R)-3-Hydroxypalmitoyl-[acyl-carrier protein] => trans-Hexadec-2-enoyl-[acp]. (3R)-3-Hydroxypalmitoyl-[acyl-carrier protein] <=> trans-Hexadec-2-enoyl-[acp] + H2O (R04544, EC 4.2.1.59). Catalysed by 3-hydroxyacyl-[acyl-carrier-protein] dehydratase: fabZ.
Step 28: trans-Hexadec-2-enoyl-[acp] => Hexadecanoyl-[acp]. Hexadecanoyl-[acp] + NAD+ <=> trans-Hexadec-2-enoyl-[acp] + NADH + H+ (R04969, EC 1.3.1.9). Catalysed by enoyl-[acyl-carrier protein] reductase I: fabI; enoyl-[acyl-carrier protein] reductase II: D3M96_09260. Alternatively: Hexadecanoyl-[acp] + NADP+ <=> trans-Hexadec-2-enoyl-[acp] + NADPH + H+ (R04970, EC 1.3.1.10). Catalysed by enoyl-[acyl-carrier protein] reductase I: fabI.

[Reaction sequence 2]
Step 1: Palmitoyl-CoA => trans-Hexadec-2-enoyl-CoA. Palmitoyl-CoA + FAD <=> trans-Hexadec-2-enoyl-CoA + FADH2 (R01279, EC 1.3.8.7). Catalysed by acyl-CoA dehydrogenase: D3M96_02000, D3M96_09385.
Step 2: trans-Hexadec-2-enoyl-CoA <=> (S)-3-Hydroxyhexadecanoyl-CoA. (S)-3-Hydroxyhexadecanoyl-CoA <=> trans-Hexadec-2-enoyl-CoA + H2O (R04738, EC 4.2.1.17). Catalysed by enoyl-CoA hydratase: D3M96_17810; 3-hydroxyacyl-CoA dehydrogenase / enoyl-CoA hydratase / 3-hydroxybutyryl-CoA epimerase: D3M96_19410.
Step 3: (S)-3-Hydroxyhexadecanoyl-CoA <=> 3-Oxopalmitoyl-CoA. (S)-3-Hydroxyhexadecanoyl-CoA + NAD+ <=> 3-Oxopalmitoyl-CoA + NADH + H+ (R04737, EC 1.1.1.35). Catalysed by 3-hydroxyacyl-CoA dehydrogenase / enoyl-CoA hydratase / 3-hydroxybutyryl-CoA epimerase: D3M96_19410; 3-hydroxyacyl-CoA dehydrogenase: D3M96_18330.
Step 4: 3-Oxopalmitoyl-CoA <=> Tetradecanoyl-CoA + Acetyl-CoA. Tetradecanoyl-CoA + Acetyl-CoA <=> CoA + 3-Oxopalmitoyl-CoA (R03991, EC 2.3.1.16). Catalysed by acetyl-CoA acyltransferase: D3M96_18325.
Step 5: Tetradecanoyl-CoA => trans-Tetradec-2-enoyl-CoA. Tetradecanoyl-CoA + FAD <=> trans-Tetradec-2-enoyl-CoA + FADH2 (R03990, EC 1.3.8.7). Catalysed by acyl-CoA dehydrogenase: D3M96_02000, D3M96_09385.
Step 6: trans-Tetradec-2-enoyl-CoA <=> (S)-3-Hydroxytetradecanoyl-CoA. (S)-3-Hydroxytetradecanoyl-CoA <=> trans-Tetradec-2-enoyl-CoA + H2O (R04740, EC 4.2.1.17). Catalysed by enoyl-CoA hydratase: D3M96_17810; 3-hydroxyacyl-CoA dehydrogenase / enoyl-CoA hydratase / 3-hydroxybutyryl-CoA epimerase: D3M96_19410.
Step 7: (S)-3-Hydroxytetradecanoyl-CoA <=> 3-Oxotetradecanoyl-CoA. (S)-3-Hydroxytetradecanoyl-CoA + NAD+ <=> 3-Oxotetradecanoyl-CoA + NADH (R04739, EC 1.1.1.35). Catalysed by 3-hydroxyacyl-CoA dehydrogenase / enoyl-CoA hydratase / 3-hydroxybutyryl-CoA epimerase: D3M96_19410; 3-hydroxyacyl-CoA dehydrogenase: D3M96_18330.
Step 8: 3-Oxotetradecanoyl-CoA <=> Lauroyl-CoA + Acetyl-CoA. Lauroyl-CoA + Acetyl-CoA <=> CoA + 3-Oxotetradecanoyl-CoA (R03858, EC 2.3.1.16). Catalysed by acetyl-CoA acyltransferase: D3M96_18325.
Step 9: Lauroyl-CoA => 2-trans-Dodecenoyl-CoA. Lauroyl-CoA + FAD <=> 2-trans-Dodecenoyl-CoA + FADH2 (R03857, EC 1.3.8.7). Catalysed by acyl-CoA dehydrogenase: D3M96_02000, D3M96_09385.
Step 10: 2-trans-Dodecenoyl-CoA <=> (S)-3-Hydroxydodecanoyl-CoA. (S)-3-Hydroxydodecanoyl-CoA <=> 2-trans-Dodecenoyl-CoA + H2O (R04170, EC 4.2.1.17). Catalysed by enoyl-CoA hydratase: D3M96_17810; 3-hydroxyacyl-CoA dehydrogenase / enoyl-CoA hydratase / 3-hydroxybutyryl-CoA epimerase: D3M96_19410.
Step 11: (S)-3-Hydroxydodecanoyl-CoA <=> 3-Oxododecanoyl-CoA. (S)-3-Hydroxydodecanoyl-CoA + NAD+ <=> 3-Oxododecanoyl-CoA + NADH + H+ (R04741, EC 1.1.1.35). Catalysed by 3-hydroxyacyl-CoA dehydrogenase / enoyl-CoA hydratase / 3-hydroxybutyryl-CoA epimerase: D3M96_19410; 3-hydroxyacyl-CoA dehydrogenase: D3M96_18330.
Step 12: 3-Oxododecanoyl-CoA <=> Decanoyl-CoA + Acetyl-CoA. Decanoyl-CoA + Acetyl-CoA <=> CoA + 3-Oxododecanoyl-CoA (R04742, EC 2.3.1.16). Catalysed by acetyl-CoA acyltransferase: D3M96_18325.
Step 13: Decanoyl-CoA => trans-Dec-2-enoyl-CoA. Decanoyl-CoA + FAD <=> trans-Dec-2-enoyl-CoA + FADH2 (R04754, EC 1.3.8.7). Catalysed by acyl-CoA dehydrogenase: D3M96_02000, D3M96_09385.
Step 14: trans-Dec-2-enoyl-CoA <=> (S)-Hydroxydecanoyl-CoA. (S)-Hydroxydecanoyl-CoA <=> trans-Dec-2-enoyl-CoA + H2O (R04744, EC 4.2.1.17). Catalysed by enoyl-CoA hydratase: D3M96_17810; 3-hydroxyacyl-CoA dehydrogenase / enoyl-CoA hydratase / 3-hydroxybutyryl-CoA epimerase: D3M96_19410.
Step 15: (S)-Hydroxydecanoyl-CoA <=> 3-Oxodecanoyl-CoA. (S)-Hydroxydecanoyl-CoA + NAD+ <=> 3-Oxodecanoyl-CoA + NADH + H+ (R04743, EC 1.1.1.35). Catalysed by 3-hydroxyacyl-CoA dehydrogenase: D3M96_18330.
Step 16: 3-Oxodecanoyl-CoA <=> Octanoyl-CoA + Acetyl-CoA. Octanoyl-CoA + Acetyl-CoA <=> CoA + 3-Oxodecanoyl-CoA (R03778, EC 2.3.1.16). Catalysed by acetyl-CoA acyltransferase: D3M96_18325.
Step 17: Octanoyl-CoA => trans-Oct-2-enoyl-CoA. Octanoyl-CoA + FAD <=> trans-Oct-2-enoyl-CoA + FADH2 (R03777, EC 1.3.8.7). Catalysed by acyl-CoA dehydrogenase: D3M96_02000, D3M96_09385.
Step 18: trans-Oct-2-enoyl-CoA <=> (S)-3-Hydroxyoctanoyl-CoA. (S)-3-Hydroxyoctanoyl-CoA <=> trans-Oct-2-enoyl-CoA + H2O (R04746, EC 4.2.1.17). Catalysed by enoyl-CoA hydratase: D3M96_17810; 3-hydroxyacyl-CoA dehydrogenase / enoyl-CoA hydratase / 3-hydroxybutyryl-CoA epimerase: D3M96_19410.
Step 19: (S)-3-Hydroxyoctanoyl-CoA <=> 3-Oxooctanoyl-CoA. (S)-3-Hydroxyoctanoyl-CoA + NAD+ <=> 3-Oxooctanoyl-CoA + NADH + H+ (R04745, EC 1.1.1.35). Catalysed by 3-hydroxyacyl-CoA dehydrogenase / enoyl-CoA hydratase / 3-hydroxybutyryl-CoA epimerase: D3M96_19410; 3-hydroxyacyl-CoA dehydrogenase: D3M96_18330.
Step 20: 3-Oxooctanoyl-CoA <=> Hexanoyl-CoA + Acetyl-CoA. Hexanoyl-CoA + Acetyl-CoA <=> CoA + 3-Oxooctanoyl-CoA (R04747, EC 2.3.1.16). Catalysed by acetyl-CoA acyltransferase: D3M96_18325.
Step 21: Hexanoyl-CoA => trans-Hex-2-enoyl-CoA. Hexanoyl-CoA + FAD <=> trans-Hex-2-enoyl-CoA + FADH2 (R04751, EC 1.3.8.7). Catalysed by acyl-CoA dehydrogenase: D3M96_02000, D3M96_09385.
Step 22: trans-Hex-2-enoyl-CoA <=> (S)-Hydroxyhexanoyl-CoA. (S)-Hydroxyhexanoyl-CoA <=> trans-Hex-2-enoyl-CoA + H2O (R04749, EC 4.2.1.17). Catalysed by enoyl-CoA hydratase: D3M96_17810; 3-hydroxyacyl-CoA dehydrogenase / enoyl-CoA hydratase / 3-hydroxybutyryl-CoA epimerase: D3M96_19410.
Step 23: (S)-Hydroxyhexanoyl-CoA <=> 3-Oxohexanoyl-CoA. (S)-Hydroxyhexanoyl-CoA + NAD+ <=> 3-Oxohexanoyl-CoA + NADH + H+ (R04748, EC 1.1.1.35). Catalysed by 3-hydroxyacyl-CoA dehydrogenase / enoyl-CoA hydratase / 3-hydroxybutyryl-CoA epimerase: D3M96_19410; 3-hydroxyacyl-CoA dehydrogenase: D3M96_18330.
Step 24: 3-Oxohexanoyl-CoA <=> Butanoyl-CoA + Acetyl-CoA. Acetyl-CoA + Butanoyl-CoA <=> CoA + 3-Oxohexanoyl-CoA (R01177, EC 2.3.1.16, 2.3.1.9). Catalysed by acetyl-CoA C-acetyltransferase: D3M96_00570, D3M96_11250, D3M96_11255, D3M96_14880, D3M96_19405; acetyl-CoA acyltransferase: D3M96_18325.
Step 25: Butanoyl-CoA <=> Crotonoyl-CoA. Butanoyl-CoA + FAD <=> FADH2 + Crotonoyl-CoA (R01175, EC 1.3.8.7). Catalysed by acyl-CoA dehydrogenase: D3M96_02000, D3M96_09385.
Step 26: Crotonoyl-CoA <=> (S)-3-Hydroxybutanoyl-CoA. (S)-3-Hydroxybutanoyl-CoA <=> Crotonoyl-CoA + H2O (R03026, EC 4.2.1.17). Catalysed by enoyl-CoA hydratase: D3M96_17810; 3-hydroxyacyl-CoA dehydrogenase / enoyl-CoA hydratase / 3-hydroxybutyryl-CoA epimerase: D3M96_19410.
Step 27: (S)-3-Hydroxybutanoyl-CoA <=> Acetoacetyl-CoA. (S)-3-Hydroxybutanoyl-CoA + NAD+ <=> Acetoacetyl-CoA + NADH + H+ (R01975, EC 1.1.1.35). Catalysed by 3-hydroxyacyl-CoA dehydrogenase / enoyl-CoA hydratase / 3-hydroxybutyryl-CoA epimerase: D3M96_19410; 3-hydroxyacyl-CoA dehydrogenase: D3M96_18330.
Step 28: Acetoacetyl-CoA <=> Acetyl-CoA. 2 Acetyl-CoA <=> CoA + Acetoacetyl-CoA (R00238, EC 2.3.1.16, 2.3.1.9). Catalysed by acetyl-CoA C-acetyltransferase: D3M96_00570, D3M96_11250, D3M96_11255, D3M96_14880, D3M96_19405; acetyl-CoA acyltransferase: D3M96_18325.

[Reaction sequence 3 (genes listed for only part of it)]
Step 1: Acetyl-CoA => Malonyl-CoA. ATP + Acetyl-CoA + HCO3- <=> ADP + Orthophosphate + Malonyl-CoA (R00742, EC 6.4.1.2). Catalysed by acetyl-CoA carboxylase, biotin carboxylase subunit: accC (D3M96_16775); acetyl-CoA carboxylase carboxyl transferase subunit alpha: D3M96_06175; acetyl-CoA carboxylase carboxyl transferase subunit beta: D3M96_13825; acetyl-CoA carboxylase biotin carboxyl carrier protein: D3M96_16780.
Step 2: Malonyl-CoA => Malonyl-[acyl-carrier protein]. Malonyl-CoA + Acyl-carrier protein <=> CoA + Malonyl-[acyl-carrier protein] (R01626, EC 2.3.1.39). Catalysed by [acyl-carrier-protein] S-malonyltransferase: D3M96_06070, fabD (D3M96_13760).
Step 3: From the substrate of step 1: Acetyl-CoA => Acetyl-[acyl-carrier protein]. Reaction R01624.
Step 4: Acetyl-[acyl-carrier protein] + Malonyl-[acyl-carrier protein] => Acetoacetyl-[acp]. Reaction R04355 (fabF), as in step 1 of reaction sequence 1.
- Alternative to steps 3-4: Acetyl-CoA + Malonyl-[acyl-carrier protein] => Acetoacetyl-[acp]. Acetyl-CoA + Malonyl-[acyl-carrier protein] <=> Acetoacetyl-[acp] + CoA + CO2 (R10707, EC 2.3.1.180). Catalysed by 3-oxoacyl-[acyl-carrier-protein] synthase III: D3M96_01445, D3M96_13765.

[Further reactions]
- Hexadecanoic acid => Palmitoyl-CoA. ATP + Hexadecanoic acid + CoA <=> AMP + Palmitoyl-CoA + Diphosphate (R01280, EC 6.2.1.3). Catalysed by long-chain-fatty-acid---CoA ligase: D3M96_00950, D3M96_04775, D3M96_19430.
- Hexadecanoyl-[acp] => 3-Oxostearoyl-[acp]. Hexadecanoyl-[acp] + Malonyl-[acyl-carrier protein] <=> 3-Oxostearoyl-[acp] + Acyl-carrier protein + CO2 (R07762, EC 2.3.1.179). Catalysed by 3-oxoacyl-[acyl-carrier-protein] synthase II: fabF.
- 3-Oxostearoyl-[acp] => (3R)-3-Hydroxyoctadecanoyl-[acyl-carrier protein]. 3-Oxostearoyl-[acp] + NADPH + H+ <=> (3R)-3-Hydroxyoctadecanoyl-[acyl-carrier protein] + NADP+ (R07763, EC 1.1.1.100). Catalysed by 3-oxoacyl-[acyl-carrier protein] reductase: D3M96_00310, D3M96_01830, D3M96_04460, D3M96_06840, D3M96_08280, D3M96_10355, fabG.
- (3R)-3-Hydroxyoctadecanoyl-[acyl-carrier protein] => (2E)-Octadecenoyl-[acp]. (3R)-3-Hydroxyoctadecanoyl-[acyl-carrier protein] <=> (2E)-Octadecenoyl-[acp] + H2O (R07764, EC 2.3.1.-, 4.2.1.-). Catalysed by 3-hydroxyacyl-[acyl-carrier-protein] dehydratase: fabZ.
- (2E)-Octadecenoyl-[acp] => Octadecanoyl-[acyl-carrier protein]. (2E)-Octadecenoyl-[acp] + NADH + H+ <=> Octadecanoyl-[acyl-carrier protein] + NAD+ (R07765, EC 1.3.1.9). Catalysed by enoyl-[acyl-carrier protein] reductase I: fabI; enoyl-[acyl-carrier protein] reductase II: D3M96_09260.
- Links Stearoyl-CoA and Oleoyl-CoA. Stearoyl-CoA + 2 Ferrocytochrome b5 + Oxygen + 2 H+ <=> Oleoyl-CoA + 2 Ferricytochrome b5 + 2 H2O (R02222, EC 1.14.19.1). Catalysed by stearoyl-CoA desaturase (Delta-9 desaturase): D3M96_08800.

Name of this pathway: Fatty acid metabolism - Alcaligenes aquatilis
KEGG pathway aaqu01212
Class: Pathway map

[Modules complete in this genome]
- beta-Oxidation, acyl-CoA synthesis (M00086)
- Fatty acid biosynthesis, initiation (M00082)
- Fatty acid biosynthesis, elongation (M00083)
- beta-Oxidation (M00087)

[Related pathways]
- Citrate cycle (TCA cycle)
